EMBL GEMs Mitsuokella multacida DSM 20544: Cysteine Metabolism
Organism: Mitsuokella multacida DSM 20544
13 reactions and 12 genes.
The model file names no subsystems; reactions are grouped by the subsystem or pathway that their identifiers have in BiGG, VMH, KEGG or MetaCyc, so a group may be only a fragment of its pathway.

1. Alanyl aminopeptidase (cys-gly) (AMPTASECG), EC 3.4.13.18
   Cys-Gly + H2O → L-Cysteine + Glycine  (cytosol)
   Genes: WP_005839273.1 or MITSMUL_RS10340

2. Cysteine synthase  Thiosulfate (AHSERL4), EC 2.5.1.47, 2.5.1.49, 4.2.99.8
   O-Acetyl-L-serine + Reduced thioredoxin + Thiosulfate ⇌ Acetate + L-Cysteine + H+ + Sulfite + Oxidized thioredoxin  (cytosol)
   Genes: cysK

3. Cysteine Desulfhydrase (CYSDS), EC 4.4.1.8
   L-Cysteine + H2O → Hydrogen sulfide + Ammonium + Pyruvate  (cytosol)
   Genes: MITSMUL_RS11470

4. Cysteine synthase (CYSS), EC 2.5.1.65
   O-Acetyl-L-serine + Hydrogen sulfide → Acetate + L-Cysteine + H+  (cytosol)
   Genes: cysK

5. Cysteine desulfurase (CYSDSF)
   L-Cysteine → L-Alanine + Sulfur  (cytosol)
   Genes: MITSMUL_RS10340

6. Cysteine synthase (CYSS_2), EC 2.5.1.47, 2.5.1.65
   O-Acetyl-L-serine + Hydrogen sulfide → Acetate + L-Cysteine  (cytosol)
   Genes: cysK

7. Sulfate adenyltransferase (SADT2), EC 2.7.7.4
   ATP + GTP + H2O + Sulfate → Adenosine 5'-phosphosulfate + GDP + Phosphate + Diphosphate  (cytosol)
   Genes: tuf or (MITSMUL_RS01960 and cysD)

8. Adenylyl-sulfate kinase (ADSK), EC 2.7.1.25
   Adenosine 5'-phosphosulfate + ATP → ADP + H+ + 3'-Phosphoadenylyl sulfate  (cytosol)

9. Phosphoadenylyl-sulfate reductase (thioredoxin) (PAPSR), EC 1.8.4.8
   3'-Phosphoadenylyl sulfate + Reduced thioredoxin → 2 H+ + Adenosine 3',5'-bisphosphate + Sulfite + Oxidized thioredoxin  (cytosol)
   Genes: trxA or WP_040635238.1

10. 3',5'-bisphosphate nucleotidase (BPNT), EC 3.1.3.7
   H2O + Adenosine 3',5'-bisphosphate → AMP + Phosphate  (cytosol)
   Genes: surE

11. Phosphoadenylyl-sulfate reductase (glutaredoxin) (PAPSR2), EC 1.8.4.8
   Glutaredoxin (reduced) + 3'-Phosphoadenylyl sulfate → Glutaredoxin (oxidized) + 2 H+ + Adenosine 3',5'-bisphosphate + Sulfite  (cytosol)
   Genes: MITSMUL_RS09570

12. Serine O-acetyltransferase (SERAT), EC 2.3.1.30
   Acetyl-CoA + L-Serine ⇌ O-Acetyl-L-serine + CoA  (cytosol)
   Genes: cysE

13. O-acetyl-L-serine sulfhydrylase (SLCYSS), EC 2.5.1.47
   O-Acetyl-L-serine + Thiosulfate → Acetate + S-Sulfo-L-cysteine  (cytosol)
   Genes: cysK

Genes: cysK, WP_005839273.1, MITSMUL_RS10340, surE, MITSMUL_RS11470, trxA, WP_040635238.1, MITSMUL_RS09570, tuf, MITSMUL_RS01960, cysD, cysE